Lysine biosynthesis in Enterobacteriaceae bacterium (strain FGI 57)
Subsystem of Path2Models BMID000000142321, a genome-scale metabolic model of Enterobacteriaceae bacterium (strain FGI 57). It holds 15 reactions and 17 genes.
The model assigns no subsystems; reactions are grouped by the KEGG pathway of their KEGG reaction, so a group may be only a fragment of its pathway. Arrows are two-way because the pipeline did not curate directions.

- ATP + L-aspartate(1-) ⇌ 4-phosphonato-L-aspartic acid(2-) + ADP in the intracellular. ATP:L-aspartate 4-phosphotransferase (EC 2.7.2.4), encoded by D782_3862 or D782_4239 or D782_4420.
- H(+) + 4-phosphonato-L-aspartic acid(2-) + NADPH ⇌ L-aspartate 4-semialdehyde + NADP(+) + phosphate in the intracellular. L-Aspartate-4-semialdehyde:NADP+ oxidoreductase (phosphorylating) (EC 1.2.1.11), encoded by D782_0284.
- H(+) + NADH(2-) + L-aspartate 4-semialdehyde ⇌ L-homoserine zwitterion + NAD(+) in the intracellular. L-Homoserine:NAD+ oxidoreductase (EC 1.1.1.3), encoded by D782_3862 or D782_4420.
- H(+) + L-aspartate 4-semialdehyde + NADPH ⇌ L-homoserine zwitterion + NADP(+) in the intracellular. L-homoserine:NADP+ oxidoreductase (EC 1.1.1.3), encoded by D782_3862 or D782_4420.
- H(+) + NADPH + (S)-2,3-dihydrodipicolinate ⇌ (S)-2,3,4,5-tetrahydrodipicolinate(2-) + NADP(+) in the intracellular. 2,3,4,5-Tetrahydrodipicolinate:NADP+ oxidoreductase (EC 1.3.1.26), encoded by D782_3838.
- H(+) + NADH(2-) + (S)-2,3-dihydrodipicolinate ⇌ (S)-2,3,4,5-tetrahydrodipicolinate(2-) + NAD(+) in the intracellular. 2,3,4,5-Tetrahydrodipicolinate:NAD+ oxidoreductase (EC 1.3.1.26), encoded by D782_3838.
- H2O + (S)-2,3,4,5-tetrahydrodipicolinate(2-) + succinyl-CoA(5-) ⇌ CoA + L-2-succinylamino-6-oxoheptanedioate(3-) in the intracellular. Succinyl-CoA:2,3,4,5-tetrahydropyridine-2,6-dicarboxylate N-succinyltransferase (EC 2.3.1.117), encoded by D782_3706.
- L-2-succinylamino-6-oxoheptanedioate(3-) + L-glutamate ⇌ N-(3-carboxylatopropionyl)-LL-2,6-diaminopimelate(2-) + 2-oxoglutarate in the intracellular. N-Succinyl-L-2,6-diaminoheptanedioate:2-oxoglutarate amino-transferase (EC 2.6.1.17), encoded by D782_0344.
- succinate(2-) + (2S,6S)-2,6-diaminopimelic acid dizwitterion ⇌ N-(3-carboxylatopropionyl)-LL-2,6-diaminopimelate(2-) + H2O in the intracellular. N-Succinyl-LL-2,6-diaminoheptanedioate amidohydrolase (EC 3.5.1.18), encoded by D782_1193.
- pyruvate + L-aspartate 4-semialdehyde ⇌ H(+) + H2O + (4S)-4-hydroxy-2,3,4,5-tetrahydro-(2S)-dipicolinate in the intracellular. L-aspartate-4-semialdehyde hydro-lyase [adding pyruvate and cyclizing; (2S,4S)-4-hydroxy-2,3,4,5-tetrahydrodipicolinate-forming] (EC 4.3.3.-, 4.3.3.7), encoded by D782_0032 or D782_1186 or D782_2198 or D782_3597.
- H(+) + UDP-N-acetylmuramoyl-L-alanyl-D-glutamyl-6-carboxy-L-lysyl-D-alanyl-D-alanine + ADP + phosphate ⇌ UDP-N-acetylmuramoyl-L-alanyl-D-gamma-glutamyl-meso-2,6-diaminoheptanedioate(4-) + ATP + D-alanyl-D-alanine in the intracellular. UDP-N-acetylmuramoyl-L-alanyl-D-glutamyl-meso-2,6-diaminoheptanedioate:D-alanyl-D-alanine ligase(ADP-forming) (EC 6.3.2.10, 6.3.2.15), encoded by D782_3784.
- H(+) + UDP-N-acetylmuramoyl-L-alanyl-D-gamma-glutamyl-meso-2,6-diaminoheptanedioate(4-) + ADP + phosphate ⇌ ATP + meso-2,6-diaminopimelic acid dizwitterion + UDP-N-acetylmuramoyl-L-alanyl-D-glutamate(4-) in the intracellular. UDP-N-acetylmuramoyl-L-alanyl-D-glutamate:(L)-meso-2,6-diaminoheptanedioate gamma-ligase (ADP-forming) (EC 6.3.2.13), encoded by D782_3785.
- (2S,6S)-2,6-diaminopimelic acid dizwitterion ⇌ meso-2,6-diaminopimelic acid dizwitterion in the intracellular. LL-2,6-Diaminoheptanedioate 2-epimerase (EC 5.1.1.7), encoded by D782_4341.
- H(+) + meso-2,6-diaminopimelic acid dizwitterion ⇌ CO(2) + L-lysinium(1+) in the intracellular. meso-2,6-diaminoheptanedioate carboxy-lyase (L-lysine-forming) (EC 4.1.1.20), encoded by D782_0872.
- H2O + but-1-ene-1,2,4-tricarboxylate ⇌ (2R)-homocitrate in the intracellular. 2-Hydroxybutane-1,2,4-tricarboxylate hydro-lyase (EC 4.2.1.114, 4.2.1.36, 4.2.1.79), encoded by D782_2428.

Genes: D782_3862, D782_4239, D782_4420, D782_0284, D782_3784, D782_0032, D782_1186, D782_2198, D782_3597, D782_3838, D782_3706, D782_0344, D782_1193, D782_4341, D782_0872, D782_3785, D782_2428